Pathway: Alanine, aspartate and glutamate metabolism - Planctomyces sp. SH-PL14
KEGG pathway pls00250
Organism: Planctomyces sp. SH-PL14 (Prokaryotes > Bacteria > Planctomycetota > Planctomyces)
The steps and any description are KEGG's general ones. This genome's genes are matched to them by orthology.
Class: Metabolism > Amino acid metabolism

## Reactions
  4-Aminobutanoate <=> Succinate semialdehyde. 4-Aminobutanoate + 2-Oxoglutarate <=> Succinate semialdehyde + L-Glutamate (R01648, EC 2.6.1.19). Catalysed by 4-aminobutyrate aminotransferase / (S)-3-amino-2-methylpropionate transaminase / 5-aminovalerate transaminase: argD_1 (VT03_18595).
  L-Glutamate <=> Ammonia + 2-Oxoglutarate. L-Glutamate + NAD+ + H2O <=> 2-Oxoglutarate + Ammonia + NADH + H+ (R00243, EC 1.4.1.3). Catalysed by glutamate dehydrogenase (NAD(P)+): gdhA (VT03_28595).
  L-Glutamate <=> Ammonia + 2-Oxoglutarate. L-Glutamate + NADP+ + H2O <=> 2-Oxoglutarate + Ammonia + NADPH + H+ (R00248, EC 1.4.1.13, 1.4.1.3). Catalysed by glutamate dehydrogenase (NAD(P)+): gdhA; glutamate synthase (NADPH) large chain: gltB_2 (VT03_28650); glutamate synthase (NADPH) small chain: gltB_1 (VT03_28645).
  L-Glutamine + 2-Oxoglutarate => L-Glutamate. 2 L-Glutamate + NADP+ <=> L-Glutamine + 2-Oxoglutarate + NADPH + H+ (R00114, EC 1.4.1.13). Catalysed by glutamate synthase (NADPH) large chain: gltB_2; glutamate synthase (NADPH) small chain: gltB_1.
  L-Glutamate => L-Glutamine. ATP + L-Glutamate + Ammonia <=> ADP + Orthophosphate + L-Glutamine (R00253, EC 6.3.1.2). Catalysed by glutamine synthetase: glnII (VT03_19170), glnA (VT03_03345).
  L-Glutamine => Ammonia + L-Glutamate. L-Glutamine + H2O <=> L-Glutamate + Ammonia (R00256, EC 3.5.1.2, 6.3.5.5). Catalysed by carbamoyl-phosphate synthase large subunit: carB (VT03_27265); carbamoyl-phosphate synthase small subunit: carA (VT03_19020); phosphoribosylformylglycinamidine synthase subunit PurQ / glutaminase: purL_2 (VT03_15505).
  L-Glutamine => Carbamoyl phosphate. 2 ATP + L-Glutamine + HCO3- + H2O <=> 2 ADP + Orthophosphate + L-Glutamate + Carbamoyl phosphate (R00575, EC 6.3.5.5). Catalysed by carbamoyl-phosphate synthase large subunit: carB; carbamoyl-phosphate synthase small subunit: carA.
  L-Glutamine => D-Glucosamine 6-phosphate. L-Glutamine + D-Fructose 6-phosphate <=> L-Glutamate + D-Glucosamine 6-phosphate (R00768, EC 2.6.1.16). Catalysed by glutamine---fructose-6-phosphate transaminase (isomerizing): glmS (VT03_15785), VT03_10825.
  L-Glutamine => 5-Phosphoribosylamine. 5-Phosphoribosylamine + Diphosphate + L-Glutamate <=> L-Glutamine + 5-Phospho-alpha-D-ribose 1-diphosphate + H2O (R01072, EC 2.4.2.14). Catalysed by amidophosphoribosyltransferase: purF (VT03_14200).
  (S)-1-Pyrroline-5-carboxylate <=> L-Glutamate. (S)-1-Pyrroline-5-carboxylate + NAD+ + 2 H2O <=> L-Glutamate + NADH + H+ (R00707, EC 1.2.1.88). Catalysed by RHH-type transcriptional regulator, proline utilization regulon repressor / proline dehydrogenase / delta 1-pyrroline-5-carboxylate dehydrogenase: rocA1 (VT03_25975).
  (S)-1-Pyrroline-5-carboxylate <=> L-Glutamate. (S)-1-Pyrroline-5-carboxylate + NADP+ + 2 H2O <=> L-Glutamate + NADPH + H+ (R00708, EC 1.2.1.88). Catalysed by RHH-type transcriptional regulator, proline utilization regulon repressor / proline dehydrogenase / delta 1-pyrroline-5-carboxylate dehydrogenase: rocA1.
  Pyruvate => L-Alanine. L-Alanine + NAD+ + H2O <=> Pyruvate + Ammonia + NADH + H+ (R00396, EC 1.4.1.1). Catalysed by alanine dehydrogenase: ald (VT03_02005).
  L-Alanine => Pyruvate. L-Alanine + Glyoxylate <=> Pyruvate + Glycine (R00369, EC 2.6.1.44). Catalysed by alanine-glyoxylate transaminase / serine-glyoxylate transaminase / serine-pyruvate transaminase: pucG (VT03_12840).
  L-Aspartate <=> Oxaloacetate. L-Aspartate + 2-Oxoglutarate <=> Oxaloacetate + L-Glutamate (R00355, EC 2.6.1.1). Catalysed by aspartate aminotransferase: VT03_01640, patA_1 (VT03_02850).
  L-Aspartate => Oxaloacetate. L-Aspartate + H2O + Oxygen <=> Oxaloacetate + Ammonia + Hydrogen peroxide (R00357, EC 1.4.3.16). Catalysed by L-aspartate oxidase: nadB (VT03_03190).
  L-Asparagine => L-Aspartate. L-Asparagine + H2O <=> L-Aspartate + Ammonia (R00485, EC 3.5.1.1). Catalysed by L-asparaginase / beta-aspartyl-peptidase: iaaA (VT03_28395).
  L-Aspartate => Fumarate. L-Aspartate <=> Fumarate + Ammonia (R00490, EC 4.3.1.1). Catalysed by aspartate ammonia-lyase: aspA (VT03_10570).
  L-Aspartate <=> L-Asparagine. ATP + L-Aspartate + L-Glutamine + H2O <=> AMP + Diphosphate + L-Asparagine + L-Glutamate (R00578, EC 6.3.5.4). Catalysed by asparagine synthase (glutamine-hydrolysing): VT03_06105, asnB_1 (VT03_02605), asnB_2 (VT03_07225), asnB_3 (VT03_29260).
  L-Aspartate => N6-(1,2-Dicarboxyethyl)-AMP. GTP + IMP + L-Aspartate <=> GDP + Orthophosphate + N6-(1,2-Dicarboxyethyl)-AMP (R01135, EC 6.3.4.4). Catalysed by adenylosuccinate synthase: purA (VT03_00330).
  N6-(1,2-Dicarboxyethyl)-AMP => Fumarate. N6-(1,2-Dicarboxyethyl)-AMP <=> Fumarate + AMP (R01083, EC 4.3.2.2). Catalysed by adenylosuccinate lyase: purB (VT03_03010).
  L-Aspartate => N-Carbamoyl-L-aspartate. Carbamoyl phosphate + L-Aspartate <=> Orthophosphate + N-Carbamoyl-L-aspartate (R01397, EC 2.1.3.2). Catalysed by aspartate carbamoyltransferase catalytic subunit: pyrB (VT03_04015).
  L-Aspartate => N-(L-Arginino)succinate. ATP + L-Citrulline + L-Aspartate <=> AMP + Diphosphate + N-(L-Arginino)succinate (R01954, EC 6.3.4.5). Catalysed by argininosuccinate synthase: argG (VT03_24505).
  N-(L-Arginino)succinate => Fumarate. N-(L-Arginino)succinate <=> Fumarate + L-Arginine (R01086, EC 4.3.2.1). Catalysed by argininosuccinate lyase: argH (VT03_28575).
